A KEGG organism pathway
Organism: Klebsiella pneumoniae subsp. pneumoniae ATCC 43816 KPPR1 (Prokaryotes > Bacteria > Enterobacteria > Klebsiella)
Derived from the reference map by orthology, which does not show that the pathway is active here.

[Reaction sequence 1]
1) Malonyl-[acyl-carrier protein] => Malonyl-[acp] methyl ester. S-Adenosyl-L-methionine + Malonyl-[acyl-carrier protein] <=> S-Adenosyl-L-homocysteine + Malonyl-[acp] methyl ester (R09543, EC 2.1.1.197). Catalysed by malonyl-CoA O-methyltransferase: VK055_1729.
2) Malonyl-[acp] methyl ester => 3-Ketoglutaryl-[acp] methyl ester. Malonyl-[acp] methyl ester + Malonyl-[acyl-carrier protein] <=> 3-Ketoglutaryl-[acp] methyl ester + CO2 + Acyl-carrier protein (R10115, EC 2.3.1.179, 2.3.1.41). Catalysed by 3-oxoacyl-[acyl-carrier-protein] synthase I: fabB (VK055_4800); 3-oxoacyl-[acyl-carrier-protein] synthase II: fabF2 (VK055_0712), fabF (VK055_1372).
3) 3-Ketoglutaryl-[acp] methyl ester => 3-Hydroxyglutaryl-[acp] methyl ester. 3-Ketoglutaryl-[acp] methyl ester + NADPH + H+ <=> 3-Hydroxyglutaryl-[acp] methyl ester + NADP+ (R10116, EC 1.1.1.100). Catalysed by 3-oxoacyl-[acyl-carrier protein] reductase: fabG2 (VK055_0788), fabG (VK055_1374), VK055_1916, VK055_2301.
4) 3-Hydroxyglutaryl-[acp] methyl ester => Enoylglutaryl-[acp] methyl ester. 3-Hydroxyglutaryl-[acp] methyl ester <=> Enoylglutaryl-[acp] methyl ester + H2O (R10117, EC 4.2.1.59). Catalysed by 3-hydroxyacyl-[acyl-carrier-protein] dehydratase: fabZ (VK055_2372).
5) Enoylglutaryl-[acp] methyl ester => Glutaryl-[acp] methyl ester. Enoylglutaryl-[acp] methyl ester + NADPH + H+ <=> Glutaryl-[acp] methyl ester + NADP+ (R10118, EC 1.3.1.10). Catalysed by enoyl-[acyl-carrier protein] reductase I: fabI (VK055_1165).
6) Glutaryl-[acp] methyl ester => 3-Ketopimeloyl-[acp] methyl ester. Glutaryl-[acp] methyl ester + Malonyl-[acyl-carrier protein] <=> 3-Ketopimeloyl-[acp] methyl ester + CO2 + Acyl-carrier protein (R10119, EC 2.3.1.179, 2.3.1.41). Catalysed by 3-oxoacyl-[acyl-carrier-protein] synthase I: fabB; 3-oxoacyl-[acyl-carrier-protein] synthase II: fabF2, fabF.
7) 3-Ketopimeloyl-[acp] methyl ester => 3-Hydroxypimeloyl-[acp] methyl ester. 3-Ketopimeloyl-[acp] methyl ester + NADPH + H+ <=> 3-Hydroxypimeloyl-[acp] methyl ester + NADP+ (R10120, EC 1.1.1.100). Catalysed by 3-oxoacyl-[acyl-carrier protein] reductase: fabG2, fabG, VK055_1916, VK055_2301.
8) 3-Hydroxypimeloyl-[acp] methyl ester => Enoylpimeloyl-[acp] methyl ester. 3-Hydroxypimeloyl-[acp] methyl ester <=> Enoylpimeloyl-[acp] methyl ester + H2O (R10121, EC 4.2.1.59). Catalysed by 3-hydroxyacyl-[acyl-carrier-protein] dehydratase: fabZ.
9) Enoylpimeloyl-[acp] methyl ester => Pimeloyl-[acyl-carrier protein] methyl ester. Enoylpimeloyl-[acp] methyl ester + NADPH + H+ <=> Pimeloyl-[acyl-carrier protein] methyl ester + NADP+ (R10122, EC 1.3.1.10). Catalysed by enoyl-[acyl-carrier protein] reductase I: fabI.
10) Pimeloyl-[acyl-carrier protein] methyl ester => Pimeloyl-[acyl-carrier protein]. Pimeloyl-[acyl-carrier protein] methyl ester + H2O <=> Pimeloyl-[acyl-carrier protein] + Methanol (R09725, EC 3.1.1.85). Catalysed by pimeloyl-[acyl-carrier protein] methyl ester esterase: bioH (VK055_3689).

[Reaction sequence 2]
1) Pimeloyl-[acyl-carrier protein] => 8-Amino-7-oxononanoate. Pimeloyl-[acyl-carrier protein] + L-Alanine <=> 8-Amino-7-oxononanoate + Acyl-carrier protein + CO2 (R10124, EC 2.3.1.47). Catalysed by 8-amino-7-oxononanoate synthase: bioF (VK055_1730).
2) New starting compound: Pimeloyl-CoA => 8-Amino-7-oxononanoate. Pimeloyl-CoA + L-Alanine <=> 8-Amino-7-oxononanoate + CoA + CO2 (R03210, EC 2.3.1.47). Catalysed by 8-amino-7-oxononanoate synthase: bioF.
3) 8-Amino-7-oxononanoate => 7,8-Diaminononanoate. S-Adenosyl-L-methionine + 8-Amino-7-oxononanoate <=> S-Adenosyl-4-methylthio-2-oxobutanoate + 7,8-Diaminononanoate (R03231, EC 2.6.1.62). Catalysed by adenosylmethionine---8-amino-7-oxononanoate aminotransferase: bioA (VK055_1732).
4) 7,8-Diaminononanoate => Dethiobiotin. ATP + 7,8-Diaminononanoate + CO2 <=> ADP + Orthophosphate + Dethiobiotin (R03182, EC 6.3.3.3). Catalysed by dethiobiotin synthetase: VK055_0924, bioD (VK055_1728).
5) Dethiobiotin => Biotin. Dethiobiotin + Sulfur donor + 2 S-Adenosyl-L-methionine + 2 e- + 2 H+ <=> Biotin + 2 L-Methionine + 2 5'-Deoxyadenosine (R01078, EC 2.8.1.6). Catalysed by biotin synthase: bioB (VK055_1731).

[Further reactions]
- 8-Amino-7-(carboxyamino)nonanoate => Dethiobiotin. 8-Amino-7-(carboxyamino)nonanoate + ATP <=> Dethiobiotin + ADP + Orthophosphate (R12934, EC 6.3.3.3). Catalysed by dethiobiotin synthetase: VK055_0924, bioD.
- Biotin => Biotinyl-5'-AMP. ATP + Biotin <=> Diphosphate + Biotinyl-5'-AMP (R01074, EC 6.3.4.15). Catalysed by BirA family transcriptional regulator, biotin operon repressor / biotin---[acetyl-CoA-carboxylase] ligase: VK055_3123.
- Biotinyl-5'-AMP => Holo-[carboxylase]. Biotinyl-5'-AMP + Apo-[carboxylase] <=> AMP + Holo-[carboxylase] (R05145, EC 6.3.4.15). Catalysed by BirA family transcriptional regulator, biotin operon repressor / biotin---[acetyl-CoA-carboxylase] ligase: VK055_3123.
- Biotin sulfoxide => Biotin. Biotin sulfoxide + NADPH + H+ <=> Biotin + NADP+ + H2O (R10127, EC 1.-.-.-). Catalysed by biotin/methionine sulfoxide reductase: dmsA3 (VK055_1891), VK055_3561.

Name of this pathway: Biotin metabolism - Klebsiella pneumoniae subsp. pneumoniae ATCC 43816 KPPR1
KEGG pathway kpt00780
Class: Metabolism > Metabolism of cofactors and vitamins

[Modules complete in this genome]
- Biotin biosynthesis, pimeloyl-ACP/CoA => biotin (M00123)
- Pimeloyl-ACP biosynthesis, BioC-BioH pathway, malonyl-ACP => pimeloyl-ACP (M00572)
